AGORA2 Helicobacter pylori v225d: NAD metabolism
Organism: Helicobacter pylori v225d
15 reactions and 12 genes.
Reactions are grouped by the subsystem they have in other AGORA2 strains.

1. L-aspartate oxidase (ASPO5), EC 1.4.3.16
   L-aspartate + Fumarate -> H+ + Iminoaspartate + Succinate  (cytoplasm)

2. quinolinate synthase (QULNS), EC 4.1.99.-
   Dihydroxyacetone phosphate + Iminoaspartate -> 2 H2O + phosphate + quinolinate(2-)  (cytoplasm)
   Genes: 637913.3.1370.peg
   MetaNetX MNXR84092

3. Nicotinate-Nucleotide Diphosphorylase (Carboxylating) (NNDPR), EC 2.4.2.19
   2 H+ + 5-Phospho-alpha-D-ribose 1-diphosphate + quinolinate(2-) -> CO2 + Nicotinate D-ribonucleotide + Diphosphate  (cytoplasm)
   Genes: 637913.3.1369.peg
   Rhea 12736; KEGG R03348; MetaNetX MNXR101980

4. Nicotinate-Nucleotide Adenylyltransferase (NNATr), EC 2.7.7.1, 2.7.7.18
   ATP + H+ + Nicotinate D-ribonucleotide -> Deamino-NAD+ + Diphosphate  (cytoplasm)
   Genes: 637913.3.1350_4.peg
   Rhea 22863; KEGG R03005; MetaNetX MNXR101978

5. NAD synthase (nh3) (NADS1), EC 6.3.1.5, 6.3.5.1
   ATP + Deamino-NAD+ + Ammonium -> AMP + H+ + NAD+ + Diphosphate  (cytoplasm)
   Genes: 637913.3.347.peg
   Rhea 21191; KEGG R00189; MetaNetX MNXR101897

6. Deamino-NAD+ Nucleotidohydrolase (r0584), EC 3.6.1.9
   Deamino-NAD+ + H2O <-> AMP + 2 H+ + Nicotinate D-ribonucleotide  (cytoplasm)
   Genes: WP_000708989.1

7. Nicotinate-nucleotide dimethylbenzimidazole phosphoribosyltransferase (NNDMBRT), EC 2.4.2.21
   5,6-Dimethylbenzimidazole + Nicotinate D-ribonucleotide -> N1-(5-Phospho-alpha-D-ribosyl)-5,6-dimethylbenzimidazole + H+ + Nicotinate  (cytoplasm)
   MetaNetX MNXR3837

8. NAPRTase (NAPRT), EC 2.4.2.11
   H+ + Nicotinate + 5-Phospho-alpha-D-ribose 1-diphosphate -> Nicotinate D-ribonucleotide + Diphosphate  (cytoplasm)
   Genes: WP_000559492.1
   MetaNetX MNXR101910

9. nucleotide phosphatase (NP1_r), EC 2.4.2.1
   H+ + Nicotinate + alpha-D-Ribose 1-phosphate <-> Nicotinate D-ribonucleoside + phosphate  (cytoplasm)
   Genes: HPV225_RS05600 or WP_000187677.1 or WP_000725388.1
   MetaNetX MNXR3856

10. NAD diphosphatase (NADDP), EC 3.6.1.22, 3.6.1.9
   H2O + NAD+ -> AMP + 2 H+ + NMN  (cytoplasm)
   Genes: WP_000708989.1

11. nicotinamide-nucleotide adenylyltransferase (NMNAT), EC 2.7.7.1, 2.7.7.18
   ATP + H+ + NMN -> NAD+ + Diphosphate  (cytoplasm)
   Genes: HPV225_RS06410
   Rhea 21363; KEGG R00137; MetaNetX MNXR95841

12. NMN phosphatase (NMNPH), EC 3.1.3.2
   ADP + H+ + NMN -> ATP + N-Ribosylnicotinamide  (cytoplasm)
   Genes: HPV225_RS01765
   MetaNetX MNXR4644

13. Purine-Nucleoside Phosphorylase (PNP), EC 2.4.2.-, 2.4.2.1
   phosphate + N-Ribosylnicotinamide <-> H+ + Nicotinamide + alpha-D-Ribose 1-phosphate  (cytoplasm)
   Genes: HPV225_RS05600 or WP_000725388.1 or WP_000187677.1
   KEGG R02294; MetaNetX MNXR103048

14. NAD Kinase (NADK), EC 2.7.1.23
   ATP + NAD+ -> ADP + H+ + NADP+  (cytoplasm)
   Genes: HPV225_RS06835
   Rhea 18632; KEGG R00104; MetaNetX MNXR101882

15. NAD kinase (dTTP) (NADK2), EC 2.7.1.23
   dTTP + NAD+ -> dTDP + H+ + NADP+  (cytoplasm)
   Genes: HPV225_RS06835
   MetaNetX MNXR94325